adenine and adenosine salvage III in an organism or community that the file does not name
Subsystem of 2_gapfilling_blastp (AuReMe/MeneVal), a genome-scale metabolic model of an organism or community that the file does not name. It holds 4 reactions and 4 genes.

1. Adenosine deaminase
   adenosine + H+ + H2O → inosine + ammonium  (cytosol)
   Genes: c2015

2. Purine nucleoside phosphorylase
   inosine + phosphate ⇌ hypoxanthine + α-D-ribose-1-phosphate  (cytosol)
   Genes: c5468

3. Hypoxanthine phosphoribosyltransferase
   hypoxanthine + 5-phospho-α-D-ribose 1-diphosphate → IMP + diphosphate  (cytosol)
   Genes: (c0154) or (c0384)

4. Purine nucleoside phosphorylase
   phosphate + adenosine ⇌ adenine + α-D-ribose-1-phosphate  (cytosol)
   Genes: c5468

Genes: c2015, c5468, c0154, c0384